GintestinalisAssemblageADH (maureencarey/paradigm): tRNA charging
Organism: an organism or community that the file does not name
20 reactions and 21 genes.
The model file names no subsystems; reactions are grouped by the subsystem or pathway that their identifiers have in BiGG, VMH, KEGG or MetaCyc, so a group may be only a fragment of its pathway.

1. Alanyl-tRNA synthetase, EC 6.1.1.7
   L-Alanine + ATP + TRNA(Ala) → L-Alanyl-tRNA(Ala) + AMP + Diphosphate  (cytosol)
   Genes: DHA2_96460-t26_1-p1

2. Arginyl-tRNA synthetase, EC 6.1.1.19
   L-Arginine + ATP + TRNA(Arg) → AMP + L-Arginyl-tRNA(Arg) + Diphosphate  (cytosol)
   Genes: DHA2_10521-t26_1-p1

3. Aspartyl-tRNA synthetase, EC 6.1.1.23, 6.1.1.12
   L-Aspartate + ATP + TRNA(Asp) → AMP + L-Aspartyl-tRNA(Asp) + Diphosphate  (cytosol)
   Genes: DHA2_10870-t26_1-p1

4. Lysyl-tRNA synthetase, EC 6.1.1.6
   ATP + L-Lysine + TRNA(Lys) → AMP + L-Lysine-tRNA (Lys) + Diphosphate  (cytosol)
   Genes: DHA2_10870-t26_1-p1 or DHA2_16766-t26_1-p1

5. Valyl-tRNA synthetase, EC 6.1.1.9
   ATP + TRNA(Val) + L-Valine → AMP + Diphosphate + L-Valyl-tRNA(Val)  (cytosol)
   Genes: DHA2_35428-t26_1-p1

6. Phenylalanyl-tRNA synthetase, EC 6.1.1.20
   ATP + L-Phenylalanine + TRNA(Phe) → AMP + L-Phenylalanyl-tRNA(Phe) + Diphosphate  (cytosol)
   Genes: (DHA2_12162-t26_1-p1 and DHA2_16760-t26_1-p1) or DHA2_12162-t26_1-p1 or DHA2_16760-t26_1-p1

7. Cysteinyl-tRNA synthetase, EC 6.1.1.15, 6.1.1.16
   ATP + L-Cysteine + TRNA(Cys) → AMP + L-Cysteinyl-tRNA(Cys) + Diphosphate  (cytosol)
   Genes: DHA2_5867-t26_1-p1

8. Leucyl-tRNA synthetase, EC 6.1.1.4
   ATP + L-Leucine + TRNA(Leu) → AMP + L-Leucyl-tRNA(Leu) + Diphosphate  (cytosol)
   Genes: DHA2_8621-t26_1-p1

9. Methionyl-tRNA synthetase, EC 6.1.1.10
   ATP + L-Methionine + TRNA(Met) → AMP + L-Methionyl-tRNA (Met) + Diphosphate  (cytosol)
   Genes: DHA2_22204-t26_1-p1

10. Threonyl-tRNA synthetase, EC 6.1.1.3
   ATP + L-Threonine + TRNA(Thr) → AMP + Diphosphate + L-Threonyl-tRNA(Thr)  (cytosol)
   Genes: DHA2_13998-t26_1-p1 or DHA2_15983-t26_1-p1

11. Tryptophanyl-tRNA synthetase, EC 6.1.1.2
   ATP + TRNA(Trp) + L-Tryptophan → AMP + Diphosphate + L-Tryptophanyl-tRNA(Trp)  (cytosol)
   Genes: DHA2_3032-t26_1-p1

12. Asparaginyl-tRNA synthetase, EC 6.1.1.22
   L-Asparagine + ATP + TRNA Asn C10H17O10PR2 → AMP + L-Asparaginyl-tRNA(Asn) + Diphosphate  (cytosol)
   Genes: DHA2_10870-t26_1-p1 or DHA2_14375-t26_1-p1

13. Glutaminyl-tRNA synthetase, EC 6.1.1.18
   ATP + L-Glutamine + TRNA(Gln) → AMP + L-Glutaminyl-tRNA(Gln) + Diphosphate  (cytosol)
   Genes: DHA2_86681-t26_1-p1 or DHA2_9348-t26_1-p1

14. Glycyl-tRNA synthetase, EC 6.1.1.14
   ATP + Glycine + TRNA(Gly) → AMP + Glycyl-tRNA(Gly) + Diphosphate  (cytosol)
   Genes: DHA2_9011-t26_1-p1

15. Histidyl-tRNA synthetase, EC 6.1.1.21
   ATP + L-Histidine + TRNA(His) → AMP + L-Histidyl-tRNA(His) + Diphosphate  (cytosol)
   Genes: DHA2_152367-t26_1-p1

16. Isoleucyl-tRNA synthetase, EC 6.1.1.5
   ATP + L-Isoleucine + TRNA(Ile) → AMP + L-Isoleucyl-tRNA(Ile) + Diphosphate  (cytosol)
   Genes: DHA2_104173-t26_1-p1

17. Prolyl-tRNA synthetase, EC 6.1.1.15
   ATP + L-Proline + TRNA(Pro) → AMP + Diphosphate + L-Prolyl-tRNA(Pro)  (cytosol)
   Genes: DHA2_15983-t26_1-p1

18. Seryl-tRNA synthetase, EC 6.1.1.11
   ATP + L-Serine + TRNA(Ser) → AMP + Diphosphate + L-Seryl-tRNA(Ser)  (cytosol)
   Genes: DHA2_101501-t26_1-p1

19. Tyrosyl-tRNA synthetase, EC 6.1.1.1
   ATP + TRNA(Tyr) + L-Tyrosine → AMP + Diphosphate + L-Tyrosyl-tRNA(Tyr)  (cytosol)
   Genes: DHA2_16612-t26_1-p1 or DHA2_3032-t26_1-p1

20. Seryl-tRNA synthetase (selenocystein), EC 6.1.1.11
   ATP + L-Serine + TRNA(SeCys) → AMP + Diphosphate + L-Seryl-tRNA(Sec)  (cytosol)

Genes: DHA2_96460-t26_1-p1, DHA2_10521-t26_1-p1, DHA2_10870-t26_1-p1, DHA2_16766-t26_1-p1, DHA2_35428-t26_1-p1, DHA2_12162-t26_1-p1, DHA2_16760-t26_1-p1, DHA2_5867-t26_1-p1, DHA2_8621-t26_1-p1, DHA2_22204-t26_1-p1, DHA2_13998-t26_1-p1, DHA2_15983-t26_1-p1, DHA2_3032-t26_1-p1, DHA2_14375-t26_1-p1, DHA2_86681-t26_1-p1, DHA2_9348-t26_1-p1, DHA2_9011-t26_1-p1, DHA2_152367-t26_1-p1, DHA2_104173-t26_1-p1, DHA2_101501-t26_1-p1, DHA2_16612-t26_1-p1